lactis_Pelargonidin (AndrasHartmann/OptPipe): Amino Acid Metabolism
Organism: Lactococcus lactis
51 reactions and 41 genes.

1. 2 hydroxy 3 methylbutanoate dehydrogenase
   3 Methyl 2 oxobutanoate + H + Nicotinamide adenine dinucleotide reduced <=> 2 hydroxy 3 methyl butanoate + NAD+  (cytoplasm)
   Genes: llmg_1131

2. 2 hydroxy 3 methylpentanoate dehydrogenase
   S 3 Methyl 2 oxopentanoate + H + Nicotinamide adenine dinucleotide reduced <=> 2 hydroxy 3 methyl pentanoate + NAD+  (cytoplasm)
   Genes: llmg_1131

3. 3 methyl 2 oxopentanoate decarboxylase, EC 4.1.1.72
   S 3 Methyl 2 oxopentanoate + H => 2_Methylbutanal + CO2  (cytoplasm)

4. 2 methylbutanal dehydrogenase acid forming
   2_Methylbutanal + H2O + NAD+ <=> 2 methyl butanoic acid + 2 H + Nicotinamide adenine dinucleotide reduced  (cytoplasm)

5. 2 methylbutanoic acid transport H symport
   2 methyl butanoic acid [cytoplasm] + H [cytoplasm] <=> 2 methyl butanoic acid [extracellular] + H [extracellular]

6. 2 methylbutanal transport
   2_Methylbutanal [cytoplasm] <=> 2_Methylbutanal [extracellular]

7. 2 oxoglutarate transport inout via proton symport
   2_Oxoglutarate [extracellular] + H [extracellular] <=> 2_Oxoglutarate [cytoplasm] + H [cytoplasm]

8. acetyldiaminopimelate transaminase
   2_Oxoglutarate + N6 Acetyl LL 2 6 diaminoheptanedioate + H <=> N Acetyl L 2 amino 6 oxopimelate + L_Glutamate  (cytoplasm)

9. aspartate transaminase
   4 Hydroxy L glutamate + 2_Oxoglutarate <=> D 4 Hydroxy 2 oxoglutarate + L_Glutamate  (cytoplasm)
   Genes: llmg_2019

10. aspartate transaminase
   2_Oxoglutarate + L_Cysteine + H <=> L_Glutamate + Mercaptopyruvate  (cytoplasm)
   Genes: llmg_2019

11. aspartate transaminase
   2_Oxoglutarate + L_Tyrosine <=> 3 4 Hydroxyphenyl pyruvate + L_Glutamate  (cytoplasm)
   Genes: llmg_0066 or llmg_2019

12. tyrosine transaminase, EC 2.6.1.1, 2.6.1.5, 2.6.1.57
   2_Oxoglutarate + L_Tyrosine <=> 3 4 Hydroxyphenyl pyruvate + L_Glutamate  (cytoplasm)
   Genes: llmg_1298

13. aspartate transaminase
   2_Oxoglutarate + L_Phenylalanine <=> L_Glutamate + Phenylpyruvate  (cytoplasm)
   Genes: llmg_0066 or llmg_2019

14. glutamate 5 kinase, EC 2.7.2.11
   ATP + L_Glutamate => ADP + L Glutamate 5 phosphate  (cytoplasm)
   Genes: llmg_0885

15. leucine transaminase, EC 2.6.1.42, 2.6.1.6, 2.6.1.67
   2_Oxoglutarate + L_Leucine <=> 4 Methyl 2 oxopentanoate + L_Glutamate  (cytoplasm)
   Genes: llmg_1181

16. L 2 hydroxyisocaproate dehydrogenase
   4 Methyl 2 oxopentanoate + H + Nicotinamide adenine dinucleotide reduced <=> L 2 hydroxyisocaproate + NAD+  (cytoplasm)
   Genes: llmg_1131

17. 2 oxoisovalerate dehydrogenase acylating 4 methyl 2 oxopentaoate
   4 Methyl 2 oxopentanoate + Coenzyme_A + NAD+ <=> CO2 + Isovaleryl_CoA + Nicotinamide adenine dinucleotide reduced  (cytoplasm)
   Genes: (llmg_0073 and llmg_0074) and llmg_0072 and llmg_0071 Closed in the default model.

18. isovaleryl coa phosphotransacetylation
   Isovaleryl_CoA + Phosphate => Coenzyme_A + isovaleryl_phosphate  (cytoplasm)
   Genes: llmg_0763

19. 2 oxoisovalerate dehydrogenase acylating 3 methyl 2 oxobutanoate, EC 1.2.1.25
   3 Methyl 2 oxobutanoate + Coenzyme_A + NAD+ => CO2 + Isobutyryl_CoA + Nicotinamide adenine dinucleotide reduced  (cytoplasm)
   Genes: (llmg_0073 and llmg_0074) and llmg_0072 and llmg_0071 Closed in the default model.

20. isobutyryl phosphotransacetylase
   Isobutyryl_CoA + Phosphate => Coenzyme_A + isobutyryl_phosphate  (cytoplasm)
   Genes: llmg_0763

21. 2 oxoisovalerate dehydrogenase acylating 3 methyl 2 oxopentanoate, EC 1.2.1, 1.2.1.25
   S 3 Methyl 2 oxopentanoate + Coenzyme_A + NAD+ => 2 Methylbutanoyl CoA + CO2 + Nicotinamide adenine dinucleotide reduced  (cytoplasm)
   Genes: (llmg_0073 and llmg_0074) and llmg_0072 and llmg_0071 Closed in the default model.

22. 2 oxobutanoyl coa phosphotransacetylation
   2 Methylbutanoyl CoA + Phosphate => 2 methylbutanoyl p + Coenzyme_A  (cytoplasm)
   Genes: llmg_0763

23. 2 methylbutanoyl p acyl kinase
   2 methylbutanoyl p + ADP => 2 methyl butanoic acid + ATP  (cytoplasm)
   Genes: llmg_2288 or llmg_2289

24. isobutyryl p acyl kinase
   ADP + isobutyryl_phosphate => 2 methylpropanoic acid + ATP  (cytoplasm)
   Genes: llmg_2288 or llmg_2289

25. 2 methylpropanoic acid transport H symport
   2 methylpropanoic acid [cytoplasm] + H [cytoplasm] <=> 2 methylpropanoic acid [extracellular] + H [extracellular]

26. isovaleryl p acyl kinase
   ADP + isovaleryl_phosphate => 3 methylbutanoic acid + ATP  (cytoplasm)
   Genes: llmg_2288 or llmg_2289

27. Phenylpyruvate decarboxylase
   H + Phenylpyruvate => CO2 + Phenylacetaldehyde  (cytoplasm)
   Genes: llmg_2197

28. phenylpyruvate oxidation chemical
   O2 + Phenylpyruvate => Benzaldehyde + H + Oxalate  (cytoplasm)

29. L alanine transport inout via proton symport
   L_Alanine [extracellular] + H [extracellular] <=> L_Alanine [cytoplasm] + H [cytoplasm]
   Genes: llmg_0375 or llmg_0376

30. anthranilate synthase
   Chorismate + L_Glutamine => Anthranilate + L_Glutamate + H + Pyruvate  (cytoplasm)
   Genes: llmg_1030 and llmg_1031

31. anthranilate phosphoribosyltransferase, EC 2.4.2.18
   Anthranilate + 5 Phospho alpha D ribose 1 diphosphate => Diphosphate + N 5 Phospho D ribosyl anthranilate  (cytoplasm)
   Genes: llmg_1032

32. phosphoribosylanthranilate isomerase, EC 5.3.1.24
   N 5 Phospho D ribosyl anthranilate <=> 1 2 Carboxyphenylamino 1 deoxy D ribulose 5 phosphate  (cytoplasm)
   Genes: llmg_1039

33. indole 3 glycerol phosphate synthase, EC 4.1.1.48
   1 2 Carboxyphenylamino 1 deoxy D ribulose 5 phosphate + H => C 3 Indolyl glycerol 3 phosphate + CO2 + H2O  (cytoplasm)
   Genes: llmg_1038

34. tryptophan synthase indoleglycerol phosphate, EC 4.2.1.20
   C 3 Indolyl glycerol 3 phosphate + L_Serine => Glyceraldehyde 3 phosphate + H2O + L_Tryptophan  (cytoplasm)
   Genes: llmg_1041 and llmg_1042

35. Tryptophanyl tRNA synthetase, EC 6.1.1.2
   ATP + tRNA Trp + L_Tryptophan => AMP + H + Diphosphate + L Tryptophanyl tRNA Trp  (cytoplasm)
   Genes: llmg_0079

36. Aspartyl tRNA synthetase, EC 6.1.1.12, 6.1.1.23
   L_Aspartate + ATP + tRNA Asp => AMP + L Aspartyl tRNA Asp + H + Diphosphate  (cytoplasm)
   Genes: llmg_2215

37. chorismate mutase, EC 5.4.99.5
   Chorismate => Prephenate  (cytoplasm)
   Genes: llmg_2481

38. 3 dehydroquinate synthase, EC 4.2.3.4
   2 Dehydro 3 deoxy D arabino heptonate 7 phosphate => 3_Dehydroquinate + Phosphate  (cytoplasm)
   Genes: llmg_1938

39. imidazoleglycerol phosphate dehydratase, EC 4.2.1.19
   D erythro 1 Imidazol 4 yl glycerol 3 phosphate + H => H2O + 3 Imidazol 4 yl 2 oxopropyl phosphate  (cytoplasm)
   Genes: llmg_1294

40. Leucyl tRNA synthetase, EC 6.1.1.4
   ATP + L_Leucine + tRNA Leu => AMP + H + L Leucyl tRNA Leu + Diphosphate  (cytoplasm)
   Genes: llmg_1741

41. O Acetyl L homoserine acetate lyase adding methanethiol
   O Acetyl L homoserine + Hydrogen_sulfide <=> Acetate + H + L_Homocysteine  (cytoplasm)
   Genes: llmg_0091

42. methionine adenosyltransferase, EC 2.5.1.6
   ATP + H2O + L_Methionine => S Adenosyl L methionine + Phosphate + Diphosphate  (cytoplasm)
   Genes: llmg_2160

43. ribosylhomocysteinase
   H2O + S Ribosyl L homocysteine => L_Homocysteine + D_Ribose  (cytoplasm)

44. L serine deaminase, EC 4.3.1.15, 4.3.1.17, 4.3.1.19
   L_Serine => Ammonium + Pyruvate  (cytoplasm)
   Genes: llmg_1732 and llmg_1733

45. shikimate kinase, EC 2.7.1.71
   ATP + Shikimate => ADP + H + Shikimate 5 phosphate  (cytoplasm)
   Genes: llmg_1925

46. threonine synthase, EC 4.2.3.1
   H2O + O Phospho L homoserine => Phosphate + L_Threonine  (cytoplasm)
   Genes: llmg_2387

47. threonine aldolase, EC 4.1.2.48, 4.1.2.5
   L_Threonine <=> Acetaldehyde + Glycine  (cytoplasm)
   Genes: llmg_0563

48. L threonine deaminase, EC 4.3.1.19
   L_Threonine => 2_Oxobutanoate + Ammonium  (cytoplasm)
   Genes: llmg_1278 or llmg_1279 or llmg_1276

49. Threonyl tRNA synthetase, EC 6.1.1.3
   ATP + L_Threonine + tRNA Thr => AMP + H + Diphosphate + L Threonyl tRNA Thr  (cytoplasm)
   Genes: llmg_2169

50. tryptophan synthase indole, EC 4.2.1.122, 4.2.1.20
   Indole + L_Serine => H2O + L_Tryptophan  (cytoplasm)
   Genes: llmg_1041 and llmg_1042

51. Tyrosyl tRNA synthetase, EC 6.1.1.1
   ATP + tRNA Tyr + L_Tyrosine => AMP + H + Diphosphate + L Tyrosyl tRNA Tyr  (cytoplasm)
   Genes: llmg_0401